Cardiolipin Biosynthesis CL(i-13:0/18:2(9Z,11Z)/i-21:0/25:0) (SMP0702696)

Organism: Rattus norvegicus
Category: Metabolite Pathway / Metabolic
Propagated by homology from SMP0242232

Summary
Cardiolipin (CL) is an important component of the inner mitochondrial membrane where it constitutes about 20% of the total lipid composition. It is essential for the optimal function of numerous enzymes that are involved in mitochondrial energy metabolism (Wikipedia). Cardiolipin biosynthesis occurs mainly in the mitochondria, but there also exists an alternative synthesis route for CDP-diacylglycerol that takes place in the endoplasmic reticulum. This second route may supplement this pathway. All membrane-localized enzymes are coloured dark green in the image. First, dihydroxyacetone phosphate (or glycerone phosphate) from glycolysis is used by the cytosolic enzyme glycerol-3-phosphate dehydrogenase [NAD(+)] to synthesize sn-glycerol 3-phosphate. Second, the mitochondrial outer membrane enzyme glycerol-3-phosphate acyltransferase esterifies an acyl-group to the sn-1 position of sn-glycerol 3-phosphate to form 1-acyl-sn-glycerol 3-phosphate (lysophosphatidic acid or LPA). Third, the enzyme 1-acyl-sn-glycerol-3-phosphate acyltransferase converts LPA into phosphatidic acid (PA or 1,2-diacyl-sn-glycerol 3-phosphate) by esterifying an acyl-group to the sn-2 position of the glycerol backbone. PA is then transferred to the inner mitochondrial membrane to continue cardiolipin synthesis. Fourth, magnesium-dependent phosphatidate cytidylyltransferase catalyzes the conversion of PA into CDP-diacylglycerol. Fifth, CDP-diacylglycerol--glycerol-3-phosphate 3-phosphatidyltransferase synthesizes phosphatidylglycerophosphate (PGP). Sixth, phosphatidylglycerophosphatase and protein-tyrosine phosphatase dephosphorylates PGP to form phosphatidylglycerol (PG). Last, cardiolipin synthase catalyzes the synthesis of cardiolipin by transferring a phosphatidyl group from a second CDP-diacylglycerol to PG. It requires a divalent metal cation cofactor.

References
PMID 15057822, PMID 22673903, PMID 15489334, PMID 15632090